Pathway: Nucleotide metabolism - Cinclus cinclus (white-throated dipper)
KEGG pathway ccic01232
Organism: Cinclus cinclus (white-throated dipper) (Eukaryotes > Animals > Birds > Passeriformes)
Genes are placed on KEGG's reference pathway by orthology. The organism may not use every step.
Only part of this genome's gene assignments is listed here.
Class: Pathway map

Deoxyribonucleotide biosynthesis, ADP/GDP/CDP/UDP => dATP/dGTP/dCTP/dUTP (module M00053, complete in this genome):
(1) ADP => dADP. dADP + Thioredoxin disulfide + H2O <=> Thioredoxin + ADP (R02017, EC 1.17.4.1). Catalysed by ribonucleoside-diphosphate reductase subunit M1: RRM1 (134058152); ribonucleoside-diphosphate reductase subunit M2: RRM2 (134041624), RRM2B (134050320).
(2) dADP <=> dATP. ATP + dADP <=> ADP + dATP (R01137, EC 2.7.4.6). Catalysed by nucleoside-diphosphate kinase: NME6 (134043334), NME3 (134050665), NME4 (134050666), 134051893, NME7 (134058257).
(3) New starting compound: GDP => dGDP. dGDP + Thioredoxin disulfide + H2O <=> GDP + Thioredoxin (R02019, EC 1.17.4.1). Catalysed by ribonucleoside-diphosphate reductase subunit M1: RRM1; ribonucleoside-diphosphate reductase subunit M2: RRM2, RRM2B.
(4) dGDP <=> dGTP. ATP + dGDP <=> ADP + dGTP (R01857, EC 2.7.4.6). Catalysed by nucleoside-diphosphate kinase: NME6, NME3, NME4, 134051893, NME7.
(5) New starting compound: CDP => dCDP. dCDP + Thioredoxin disulfide + H2O <=> Thioredoxin + CDP (R02024, EC 1.17.4.1). Catalysed by ribonucleoside-diphosphate reductase subunit M1: RRM1; ribonucleoside-diphosphate reductase subunit M2: RRM2, RRM2B.
(6) dCDP <=> dCTP. ATP + dCDP <=> ADP + dCTP (R02326, EC 2.7.4.6). Catalysed by nucleoside-diphosphate kinase: NME6, NME3, NME4, 134051893, NME7.
(7) New starting compound: UDP <=> dUDP. dUDP + Thioredoxin disulfide + H2O <=> Thioredoxin + UDP (R02018, EC 1.17.4.1). Catalysed by ribonucleoside-diphosphate reductase subunit M1: RRM1; ribonucleoside-diphosphate reductase subunit M2: RRM2, RRM2B.
(8) dUDP <=> dUTP. ATP + dUDP <=> ADP + dUTP (R02331, EC 2.7.4.6). Catalysed by nucleoside-diphosphate kinase: NME6, NME3, NME4, 134051893, NME7.

Adenine ribonucleotide degradation, AMP => Urate (module M00958, complete in this genome):
(1) AMP => IMP. AMP + H2O <=> IMP + Ammonia (R00181, EC 3.5.4.6). Catalysed by AMP deaminase: AMPD3 (134044809), AMPD2 (134054183), AMPD1 (134054220).
(2) IMP => Inosine. IMP + H2O <=> Inosine + Orthophosphate (R01126, EC 3.1.3.5). Catalysed by 5'-nucleotidase: NT5C1B (134042405), 134045034, NT5C2 (134046053), NT5M (134050560), NT5C (134051903), NT5C1A (134053869), 134054757; 5'-nucleotidase: NT5E (134041712).
(3) From the substrate of step 1: AMP => Adenosine. AMP + H2O <=> Adenosine + Orthophosphate (R00183, EC 3.1.3.5). Catalysed by 5'-nucleotidase: NT5C1B, 134045034, NT5C2, NT5M, NT5C, NT5C1A, 134054757; 5'-nucleotidase: NT5E.
(4) Adenosine => Inosine. Adenosine + H2O <=> Inosine + Ammonia (R01560, EC 3.5.4.4). Catalysed by adenosine deaminase: ADA (134051332); purine-nucleoside/S-methyl-5'-thioadenosine phosphorylase / adenosine deaminase: LACC1 (134057769); adenosine deaminase CECR1: ADA2 (134043018).
(5) Inosine <=> Hypoxanthine. Inosine + Orthophosphate <=> Hypoxanthine + alpha-D-Ribose 1-phosphate (R01863, EC 2.4.2.1). Catalysed by purine-nucleoside phosphorylase: 134048534, PNP (134055921); purine-nucleoside/S-methyl-5'-thioadenosine phosphorylase / adenosine deaminase: LACC1.
(6) Hypoxanthine => Xanthine. Hypoxanthine + NAD+ + H2O <=> Xanthine + NADH + H+ (R01768, EC 1.17.1.4). Catalysed by xanthine dehydrogenase/oxidase: XDH (134042205). Alternatively: Hypoxanthine + Oxygen + H2O <=> Xanthine + Hydrogen peroxide (R01769, EC 1.17.3.2). Catalysed by xanthine dehydrogenase/oxidase: XDH.
(7) Xanthine => Urate. Xanthine + NAD+ + H2O <=> Urate + NADH + H+ (R02103, EC 1.17.1.4). Catalysed by xanthine dehydrogenase/oxidase: XDH. Alternatively: Xanthine + H2O + Oxygen <=> Urate + Hydrogen peroxide (R02107, EC 1.17.3.2). Catalysed by xanthine dehydrogenase/oxidase: XDH.

Pyrimidine deoxyribonucleotide biosynthesis, UDP => dTTP (module M00938, complete in this genome):
(1) UDP <=> dUDP. Reaction R02018 (RRM1, RRM2, RRM2B), as in step 7 of module M00053.
(2) dUDP <=> dUTP. Reaction R02331 (NME6, NME3, NME4, 134051893, NME7), as in step 8 of module M00053.
(3) dUTP => dUMP. dUTP + H2O <=> dUMP + Diphosphate (R02100, EC 3.6.1.23). Catalysed by dUTP diphosphatase: DUT (134049125).
(4) dUMP => dTMP. dUMP + 5,10-Methylenetetrahydrofolate <=> Dihydrofolate + dTMP (R02101, EC 2.1.1.45). Catalysed by thymidylate synthase: TYMS (134048990).
(5) dTMP => dTDP. ATP + dTMP <=> ADP + dTDP (R02094, EC 2.7.4.9). Catalysed by dTMP kinase: DTYMK (134047797).
(6) dTDP <=> dTTP. ATP + dTDP <=> ADP + dTTP (R02093, EC 2.7.4.6). Catalysed by nucleoside-diphosphate kinase: NME6, NME3, NME4, 134051893, NME7.

Adenine ribonucleotide biosynthesis, IMP => ADP,ATP (module M00049, complete in this genome):
(1) IMP => N6-(1,2-Dicarboxyethyl)-AMP. GTP + IMP + L-Aspartate <=> GDP + Orthophosphate + N6-(1,2-Dicarboxyethyl)-AMP (R01135, EC 6.3.4.4). Catalysed by adenylosuccinate synthase: ADSS2 (134042644), ADSS1 (134045152).
(2) N6-(1,2-Dicarboxyethyl)-AMP => AMP. N6-(1,2-Dicarboxyethyl)-AMP <=> Fumarate + AMP (R01083, EC 4.3.2.2). Catalysed by adenylosuccinate lyase: ADSL (134043625).
(3) AMP <=> ADP. ATP + AMP <=> 2 ADP (R00127, EC 2.7.4.3). Catalysed by adenylate kinase: AK7 (134044999), AK5 (134046661), AK4 (134046681), AK8 (134051588), AK1 (134051778), AK2 (134053913); adenylate kinase: AK6 (134056581). Alternatively: Nucleoside triphosphate + AMP <=> NDP + ADP (R00333, EC 2.7.4.10). Catalysed by nucleoside-triphosphate--adenylate kinase: AK3 (134056778).
(4) ADP <=> ATP. ATP + NDP <=> ADP + Nucleoside triphosphate (R00331, EC 2.7.4.6). Catalysed by nucleoside-diphosphate kinase: NME6, NME3, NME4, 134051893, NME7.

Guanine ribonucleotide biosynthesis, IMP => GDP,GTP (module M00050, complete in this genome):
(1) IMP => Xanthosine 5'-phosphate. IMP + NAD+ + H2O <=> Xanthosine 5'-phosphate + NADH + H+ (R01130, EC 1.1.1.205). Catalysed by IMP dehydrogenase: IMPDH1 (134043329), IMPDH2 (134048620).
(2) Xanthosine 5'-phosphate => GMP. ATP + Xanthosine 5'-phosphate + Ammonia <=> AMP + Diphosphate + GMP (R01230, EC 6.3.5.2). Catalysed by GMP synthase (glutamine-hydrolysing): GMPS (134047714). Alternatively: ATP + Xanthosine 5'-phosphate + L-Glutamine + H2O <=> AMP + Diphosphate + GMP + L-Glutamate (R01231, EC 6.3.5.2). Catalysed by GMP synthase (glutamine-hydrolysing): GMPS.
(3) GMP <=> GDP. ATP + GMP <=> ADP + GDP (R00332, EC 2.7.4.8). Catalysed by guanylate kinase: GUK1 (134044147).
(4) GDP <=> GTP. ATP + GDP <=> ADP + GTP (R00330, EC 2.7.4.6). Catalysed by nucleoside-diphosphate kinase: NME6, NME3, NME4, 134051893, NME7.

Pyrimidine ribonucleotide biosynthesis, UMP => UDP/UTP,CDP/CTP (module M00052, complete in this genome):
(1) UMP <=> UDP. ATP + UMP <=> ADP + UDP (R00158, EC 2.7.4.14). Catalysed by UMP-CMP kinase: CMPK1 (134046827); UMP-CMP kinase 2, mitochondrial: CMPK2 (134041902).
(2) UDP <=> UTP. ATP + UDP <=> ADP + UTP (R00156, EC 2.7.4.6). Catalysed by nucleoside-diphosphate kinase: NME6, NME3, NME4, 134051893, NME7.
(3) UTP => CTP. ATP + UTP + Ammonia <=> ADP + Orthophosphate + CTP (R00571, EC 6.3.4.2). Catalysed by CTP synthase: CTPS2 (134041364), CTPS1 (134053827). Alternatively: ATP + UTP + L-Glutamine + H2O <=> ADP + Orthophosphate + CTP + L-Glutamate (R00573, EC 6.3.4.2). Catalysed by CTP synthase: CTPS2, CTPS1.
(4) CTP <=> CDP. ATP + CDP <=> ADP + CTP (R00570, EC 2.7.4.6). Catalysed by nucleoside-diphosphate kinase: NME6, NME3, NME4, 134051893, NME7.

Guanine ribonucleotide degradation, GMP => Urate (module M00959, complete in this genome):
(1) GMP => Guanosine. GMP + H2O <=> Guanosine + Orthophosphate (R01227, EC 3.1.3.5). Catalysed by 5'-nucleotidase: NT5C1B, 134045034, NT5C2, NT5M, NT5C, NT5C1A, 134054757; 5'-nucleotidase: NT5E.
(2) Guanosine <=> Guanine. Guanosine + Orthophosphate <=> Guanine + alpha-D-Ribose 1-phosphate (R02147, EC 2.4.2.1). Catalysed by purine-nucleoside phosphorylase: 134048534, PNP; purine-nucleoside/S-methyl-5'-thioadenosine phosphorylase / adenosine deaminase: LACC1.
(3) Guanine => Xanthine. Guanine + H2O <=> Xanthine + Ammonia (R01676, EC 3.5.4.3). Catalysed by guanine deaminase: GDA (134056426).
(4) Xanthine => Urate. Reaction R02103 (XDH), as in step 7 of module M00958. Alternatively: Reaction R02107 (XDH), as in step 7 of module M00958.

Further reactions:
ADP => AMP. ADP + H2O <=> AMP + Orthophosphate (R00122, EC 3.6.1.5). Catalysed by apyrase: ENTPD1 (134046183), ENTPD3 (134046315), 134051688, ENTPD8 (134051716), 134051750.
Adenine <=> AMP. AMP + Diphosphate <=> Adenine + 5-Phospho-alpha-D-ribose 1-diphosphate (R00190, EC 2.4.2.7). Catalysed by adenine phosphoribosyltransferase: APRT (134048460).
Hypoxanthine => IMP. IMP + Diphosphate <=> Hypoxanthine + 5-Phospho-alpha-D-ribose 1-diphosphate (R01132, EC 2.4.2.8). Catalysed by hypoxanthine phosphoribosyltransferase: 134048130, 134048134, 134048141, 134048149, HPRT1 (134049881).
GDP => GMP. GDP + H2O <=> GMP + Orthophosphate (R00328, EC 3.6.1.5, 3.6.1.6). Catalysed by apyrase: ENTPD1, ENTPD3, 134051688, ENTPD8, 134051750; ectonucleoside triphosphate diphosphohydrolase 5/6: ENTPD6 (134042314), ENTPD5 (134045352); soluble calcium-activated nucleotidase 1: CANT1 (134051983); ectonucleoside triphosphate diphosphohydrolase 4: ENTPD4 (134054796).
GMP => IMP. IMP + Ammonia + NADP+ <=> GMP + NADPH + H+ (R01134, EC 1.7.1.7). Catalysed by GMP reductase: GMPR (134041354).
Deoxyguanosine => dGMP. ATP + Deoxyguanosine <=> ADP + dGMP (R01967, EC 2.7.1.113). Catalysed by deoxycitidine/deoxyadenosine/deoxyguanosine kinase: DCK (134044722), 134049432; deoxyguanosine kinase: DGUOK (134054703).
dGMP => Deoxyguanosine. dGMP + H2O <=> Deoxyguanosine + Orthophosphate (R01968, EC 3.1.3.5, 3.1.3.89). Catalysed by 5'-nucleotidase: NT5C1B, 134045034, NT5C2, NT5M, NT5C, NT5C1A, 134054757; 5'-deoxynucleotidase: HDDC2 (134041801); 5'-nucleotidase: NT5E.
Deoxyguanosine <=> Guanine. Deoxyguanosine + Orthophosphate <=> Guanine + 2-Deoxy-D-ribose 1-phosphate (R01969, EC 2.4.2.1). Catalysed by purine-nucleoside phosphorylase: 134048534, PNP.
Guanine => GMP. GMP + Diphosphate <=> Guanine + 5-Phospho-alpha-D-ribose 1-diphosphate (R01229, EC 2.4.2.8). Catalysed by hypoxanthine phosphoribosyltransferase: 134048130, 134048134, 134048141, 134048149, HPRT1.
dGMP <=> dGDP. ATP + dGMP <=> ADP + dGDP (R02090, EC 2.7.4.8). Catalysed by guanylate kinase: GUK1.
CDP => CMP. CDP + H2O <=> CMP + Orthophosphate (R00514, EC 3.6.1.5). Catalysed by apyrase: ENTPD1, ENTPD3, 134051688, ENTPD8, 134051750.
UMP => Uridine. UMP + H2O <=> Uridine + Orthophosphate (R00963, EC 3.1.3.5). Catalysed by 5'-nucleotidase: NT5C1B, 134045034, NT5C2, NT5M, NT5C, NT5C1A, 134054757; 5'-nucleotidase: NT5E.
Uridine => UMP. ATP + Uridine <=> ADP + UMP (R00964, EC 2.7.1.48). Catalysed by uridine kinase: 134041523, UCK2 (134046773), UCKL1 (134051202), UCK1 (134051844).
Uridine => UMP. GTP + Uridine <=> GDP + UMP (R00968, EC 2.7.1.48). Catalysed by uridine kinase: 134041523, UCK2, UCKL1, UCK1.
Uridine <=> Uracil. Uridine + Orthophosphate <=> Uracil + alpha-D-Ribose 1-phosphate (R01876, EC 2.4.2.3). Catalysed by uridine phosphorylase: UPP2 (134047107), UPP1 (134048273).
CMP => Cytidine. CMP + H2O <=> Cytidine + Orthophosphate (R00511, EC 3.1.3.5, 3.1.3.91). Catalysed by 5'-nucleotidase: NT5C1B, 134045034, NT5C2, NT5M, NT5C, NT5C1A, 134054757; 5'-nucleotidase: NT5E; 7-methylguanosine nucleotidase: NT5C3B (134053267), NT5C3A (134054174).
Cytidine => CMP. ATP + Cytidine <=> ADP + CMP (R00513, EC 2.7.1.48). Catalysed by uridine kinase: 134041523, UCK2, UCKL1, UCK1.
CMP <=> CDP. ATP + CMP <=> ADP + CDP (R00512, EC 2.7.4.14). Catalysed by UMP-CMP kinase: CMPK1; UMP-CMP kinase 2, mitochondrial: CMPK2.
Cytidine => CMP. GTP + Cytidine <=> GDP + CMP (R00517, EC 2.7.1.48). Catalysed by uridine kinase: 134041523, UCK2, UCKL1, UCK1.
Cytidine => Uridine. Cytidine + H2O <=> Uridine + Ammonia (R01878, EC 3.5.4.5). Catalysed by cytidine deaminase: CDA (134053005).
dCMP => dUMP. dCMP + H2O <=> dUMP + Ammonia (R01663, EC 3.5.4.12). Catalysed by dCMP deaminase: DCTD (134044382).
dUMP => dUDP. ATP + dUMP <=> ADP + dUDP (R02098, EC 2.7.4.9). Catalysed by dTMP kinase: DTYMK.
dUMP => Deoxyuridine. dUMP + H2O <=> Deoxyuridine + Orthophosphate (R02102, EC 3.1.3.5, 3.1.3.89). Catalysed by 5'-nucleotidase: NT5C1B, 134045034, NT5C2, NT5M, NT5C, NT5C1A, 134054757; 5'-deoxynucleotidase: HDDC2; 5'-nucleotidase: NT5E.
Deoxyuridine => dUMP. ATP + Deoxyuridine <=> ADP + dUMP (R02099, EC 2.7.1.21). Catalysed by thymidine kinase: 134048178, 134048195, 134048379, TK1 (134052085).
dCMP => Deoxycytidine. dCMP + H2O <=> Deoxycytidine + Orthophosphate (R01664, EC 3.1.3.5, 3.1.3.89). Catalysed by 5'-nucleotidase: NT5C1B, 134045034, NT5C2, NT5M, NT5C, NT5C1A, 134054757; 5'-deoxynucleotidase: HDDC2; 5'-nucleotidase: NT5E.
Deoxycytidine => dCMP. ATP + Deoxycytidine <=> ADP + dCMP (R01666, EC 2.7.1.74). Catalysed by deoxycitidine/deoxyadenosine/deoxyguanosine kinase: DCK, 134049432.
dCMP <=> dCDP. ATP + dCMP <=> ADP + dCDP (R01665, EC 2.7.4.14). Catalysed by UMP-CMP kinase: CMPK1; UMP-CMP kinase 2, mitochondrial: CMPK2.
Deoxycytidine => Deoxyuridine. Deoxycytidine + H2O <=> Deoxyuridine + Ammonia (R02485, EC 3.5.4.5). Catalysed by cytidine deaminase: CDA.
dTMP => Thymidine. dTMP + H2O <=> Thymidine + Orthophosphate (R01569, EC 3.1.3.5, 3.1.3.89). Catalysed by 5'-nucleotidase: NT5C1B, 134045034, NT5C2, NT5M, NT5C, NT5C1A, 134054757; 5'-deoxynucleotidase: HDDC2; 5'-nucleotidase: NT5E.
Thymidine => dTMP. ATP + Thymidine <=> ADP + dTMP (R01567, EC 2.7.1.21). Catalysed by thymidine kinase: 134048178, 134048195, 134048379, TK1.
Thymidine <=> Thymine. Thymidine + Orthophosphate <=> Thymine + 2-Deoxy-D-ribose 1-phosphate (R01570, EC 2.4.2.4). Catalysed by thymidine phosphorylase: TYMP (134043838).
dTDP => dTMP. dTDP + H2O <=> dTMP + Orthophosphate (R02092, EC 3.6.1.5). Catalysed by apyrase: ENTPD1, ENTPD3, 134051688, ENTPD8, 134051750.
dTTP => dTDP. dTTP + H2O <=> dTDP + Orthophosphate (R02095, EC 3.6.1.5). Catalysed by apyrase: ENTPD1, ENTPD3, 134051688, ENTPD8, 134051750.
dTTP => dTMP. dTTP + H2O <=> dTMP + Diphosphate (R11323, EC 3.6.1.9, 3.6.1.-). Catalysed by ectonucleotide pyrophosphatase/phosphodiesterase family member 1/3: ENPP1 (134041821), ENPP3 (134041822); putative bifunctional nucleoside triphosphate pyrophosphatase / methyltransferase: ASMTL (134057956).
Adenosine <=> AMP. ATP + Adenosine <=> ADP + AMP (R00185, EC 2.7.1.20). Catalysed by adenosine kinase: ADK (134046109).
Adenosine <=> Adenine. Adenosine + Orthophosphate <=> Adenine + alpha-D-Ribose 1-phosphate (R01561, EC 2.4.2.1). Catalysed by purine-nucleoside phosphorylase: 134048534, PNP; purine-nucleoside/S-methyl-5'-thioadenosine phosphorylase / adenosine deaminase: LACC1.
Xanthine => Xanthosine 5'-phosphate. Xanthosine 5'-phosphate + Diphosphate <=> Xanthine + 5-Phospho-alpha-D-ribose 1-diphosphate (R02142, EC 2.4.2.8). Catalysed by hypoxanthine phosphoribosyltransferase: 134048130, 134048134, 134048141, 134048149, HPRT1.
Xanthosine 5'-phosphate => Xanthosine. Xanthosine 5'-phosphate + H2O <=> Xanthosine + Orthophosphate (R02719, EC 3.1.3.5). Catalysed by 5'-nucleotidase: NT5C1B, 134045034, NT5C2, NT5M, NT5C, NT5C1A, 134054757; 5'-nucleotidase: NT5E.
Xanthosine <=> Xanthine. Xanthosine + Orthophosphate <=> Xanthine + alpha-D-Ribose 1-phosphate (R02297, EC 2.4.2.1). Catalysed by purine-nucleoside phosphorylase: 134048534, PNP.
ATP => ADP. ATP + H2O <=> ADP + Orthophosphate (R00086, EC 3.6.1.15, 3.6.1.5, 3.6.1.-). Catalysed by adenosinetriphosphatase: ENTPD2 (134051590); apyrase: ENTPD1, ENTPD3, 134051688, ENTPD8, 134051750; nucleoside-triphosphatase: NTPCR (134041978).
ATP => AMP. ATP + H2O <=> AMP + Diphosphate (R00087, EC 3.6.1.9). Catalysed by ectonucleotide pyrophosphatase/phosphodiesterase family member 1/3: ENPP1, ENPP3.
GTP => GDP. GTP + H2O <=> GDP + Orthophosphate (R00335, EC 3.6.1.5). Catalysed by apyrase: ENTPD1, ENTPD3, 134051688, ENTPD8, 134051750.
GTP => GMP. GTP + H2O <=> GMP + Diphosphate (R00426, EC 3.6.1.9). Catalysed by ectonucleotide pyrophosphatase/phosphodiesterase family member 1/3: ENPP1, ENPP3.
UTP => UDP. UTP + H2O <=> UDP + Orthophosphate (R00159, EC 3.6.1.5). Catalysed by apyrase: ENTPD1, ENTPD3, 134051688, ENTPD8, 134051750.
UTP => UMP. UTP + H2O <=> UMP + Diphosphate (R00662, EC 3.6.1.9, 3.6.1.-). Catalysed by ectonucleotide pyrophosphatase/phosphodiesterase family member 1/3: ENPP1, ENPP3; putative bifunctional nucleoside triphosphate pyrophosphatase / methyltransferase: ASMTL.
CTP => CMP. CTP + H2O <=> CMP + Diphosphate (R00515, EC 3.6.1.9, 3.6.1.-). Catalysed by ectonucleotide pyrophosphatase/phosphodiesterase family member 1/3: ENPP1, ENPP3; putative bifunctional nucleoside triphosphate pyrophosphatase / methyltransferase: ASMTL.
CTP => CDP. CTP + H2O <=> CDP + Orthophosphate (R00569, EC 3.6.1.5). Catalysed by apyrase: ENTPD1, ENTPD3, 134051688, ENTPD8, 134051750.
XTP => Xanthosine 5'-phosphate. XTP + H2O <=> Xanthosine 5'-phosphate + Diphosphate (R02720, EC 3.6.1.66). Catalysed by XTP/dITP diphosphohydrolase: ITPA (134046738).
dIDP <=> dITP. ATP + dIDP <=> ADP + dITP (R03530, EC 2.7.4.6). Catalysed by nucleoside-diphosphate kinase: NME6, NME3, NME4, 134051893, NME7.
dITP => 2'-Deoxyinosine 5'-phosphate. dITP + H2O <=> 2'-Deoxyinosine 5'-phosphate + Diphosphate (R03531, EC 3.6.1.66). Catalysed by XTP/dITP diphosphohydrolase: ITPA.
2'-Deoxyinosine 5'-phosphate => Deoxyinosine. 2'-Deoxyinosine 5'-phosphate + H2O <=> Deoxyinosine + Orthophosphate (R12958, EC 3.1.3.5, 3.1.3.89). Catalysed by 5'-nucleotidase: NT5C1B, 134045034, NT5C2, NT5M, NT5C, NT5C1A, 134054757; 5'-deoxynucleotidase: HDDC2; 5'-nucleotidase: NT5E.
Deoxyinosine <=> Hypoxanthine. Deoxyinosine + Orthophosphate <=> Hypoxanthine + 2-Deoxy-D-ribose 1-phosphate (R02748, EC 2.4.2.1). Catalysed by purine-nucleoside phosphorylase: 134048534, PNP.
ITP => IDP. ITP + H2O <=> IDP + Orthophosphate (R00719, EC 3.6.1.5). Catalysed by apyrase: ENTPD1, ENTPD3, 134051688, ENTPD8, 134051750.
IDP <=> ITP. ATP + IDP <=> ADP + ITP (R00722, EC 2.7.4.6). Catalysed by nucleoside-diphosphate kinase: NME6, NME3, NME4, 134051893, NME7.
IDP => IMP. IDP + H2O <=> IMP + Orthophosphate (R00961, EC 3.6.1.5, 3.6.1.6). Catalysed by apyrase: ENTPD1, ENTPD3, 134051688, ENTPD8, 134051750; ectonucleoside triphosphate diphosphohydrolase 5/6: ENTPD6, ENTPD5; soluble calcium-activated nucleotidase 1: CANT1; ectonucleoside triphosphate diphosphohydrolase 4: ENTPD4.
dAMP <=> dADP. ATP + dAMP <=> ADP + dADP (R01547, EC 2.7.4.3). Catalysed by adenylate kinase: AK7, AK5, AK4, AK8, AK1, AK2; adenylate kinase: AK6.
dAMP => Deoxyadenosine. dAMP + H2O <=> Deoxyadenosine + Orthophosphate (R02088, EC 3.1.3.5, 3.1.3.89). Catalysed by 5'-nucleotidase: NT5C1B, 134045034, NT5C2, NT5M, NT5C, NT5C1A, 134054757; 5'-deoxynucleotidase: HDDC2; 5'-nucleotidase: NT5E.
Deoxyadenosine => dAMP. ATP + Deoxyadenosine <=> ADP + dAMP (R02089, EC 2.7.1.76). Catalysed by deoxycitidine/deoxyadenosine/deoxyguanosine kinase: DCK, 134049432.
Deoxyadenosine => Deoxyinosine. Deoxyadenosine + H2O <=> Deoxyinosine + Ammonia (R02556, EC 3.5.4.4). Catalysed by adenosine deaminase: ADA; adenosine deaminase CECR1: ADA2.
Deoxyadenosine <=> Adenine. Deoxyadenosine + Orthophosphate <=> Adenine + 2-Deoxy-D-ribose 1-phosphate (R02557, EC 2.4.2.1). Catalysed by purine-nucleoside phosphorylase: 134048534, PNP.

Modules complete in this genome:
Adenine ribonucleotide biosynthesis, IMP => ADP,ATP (M00049)
Guanine ribonucleotide biosynthesis, IMP => GDP,GTP (M00050)
Pyrimidine ribonucleotide biosynthesis, UMP => UDP/UTP,CDP/CTP (M00052)
Deoxyribonucleotide biosynthesis, ADP/GDP/CDP/UDP => dATP/dGTP/dCTP/dUTP (M00053)
Pyrimidine deoxyribonucleotide biosynthesis, UDP => dTTP (M00938)
Guanine ribonucleotide degradation, GMP => Urate (M00959)
Adenine ribonucleotide degradation, AMP => Urate (M00958)
